One subsystem of Arnold2014_WT_cold_Loopless_100140 (HAHerrmann/FluxSamplingCol0Fum2), a genome-scale metabolic model of Arabidopsis thaliana: 5 reactions and 3 genes.

reaction | equation | compartment | EC | gene rule | PMID
Pro dehydrogenase | NAD+ + Proline -> 2 H+, proton + 1-Pyrroline-5-carboxylate + NADH | mitochondrion | 1.5.99.8 | ERD5 or AT5G38710 | -
P5C dehydrogenase | 2 H2O, water + 1-Pyrroline-5-carboxylate + NAD+ -> NADH + H+, proton + Glutamate | mitochondrion | 1.5.1.12 | ALDH12A1 | -
P5C dehydrogenase | NADP+ + 2 H2O, water + 1-Pyrroline-5-carboxylate -> H+, proton + Glutamate + NADPH | mitochondrion | 1.5.1.12 | ALDH12A1 | - Closed in the default model.
Pro dehydrogenase | Proline + NADP+ -> 1-Pyrroline-5-carboxylate + 2 H+, proton + NADPH | mitochondrion | 1.5.99.8 | ERD5 or AT5G38710 | - Closed in the default model.
P5C dehydrogenase | NAD+ + 2 H2O, water + 1-Pyrroline-5-carboxylate -> Glutamate + H+, proton + NADH | chloroplast | 1.5.1.12 | ALDH12A1 | -

Subsystem: proline degradation